MegaModel for ASV00196;seqs=148906;samples=129 from 1 members (ModelSEED/MicrobiomeNotebooks): Threonine and Lysine Metabolism
Organism: Holdemanella biformis DSM 3989
7 reactions and 6 genes.
The model file names no subsystems; reactions are grouped by the subsystem or pathway that their identifiers have in BiGG, VMH, KEGG or MetaCyc, so a group may be only a fragment of its pathway.

- L-2-amino-3-oxobutanoic acid + proton → ammonioacetone + Carbon dioxide in the cytosol. L-2-amino-3-oxobutanoate decarboxylation (spontaneous) (EC 1.1.1.381), no gene assigned.
- L-homoserine + Nicotinamide adenine dinucleotide phosphate ⇌ L-Aspartate 4-semialdehyde + proton + Nicotinamide adenine dinucleotide phosphate - reduced in the cytosol. homoserine dehydrogenase (NADPH) (EC 1.1.1.3), encoded by 518637.5.9.peg.
- L-Aspartate 4-semialdehyde + Nicotinamide adenine dinucleotide phosphate + hydrogenphosphate ⇌ 4-Phospho-L-aspartate + proton + Nicotinamide adenine dinucleotide phosphate - reduced in the cytosol. aspartate-semialdehyde dehydrogenase (EC 1.2.1.11), encoded by 518637.5.7_2.peg.
- L-Aspartate 4-semialdehyde + Pyruvate → 2,3-Dihydrodipicolinate + 2 Water + proton in the cytosol. dihydrodipicolinate synthase (EC 4.3.3.7), encoded by 518637.5.peg.1402.
- ATP + L-homoserine → O-phosphonato-L-homoserine(2-) + ADP + proton in the cytosol. homoserine kinase (EC 2.7.1.39), encoded by 518637.5.11_6.peg.
- Water + O-phosphonato-L-homoserine(2-) → hydrogenphosphate + L-threonine in the cytosol. Threonine Synthase (EC 4.2.3.1), encoded by 518637.5.10.peg.
- L-lysine + proton → 1,5-Diaminopentane + Carbon dioxide in the cytosol. lysine decarboxylase (EC 4.1.1.18), encoded by 518637.5.peg.1580.